One subsystem of GCA_000024945.1 (dienerlab/2026_strain_course), a genome-scale metabolic model of an organism or community that the file does not name: 5 reactions and 2 genes.

1. GTP 7,8-8,9-dihydrolase (diphosphate-forming), EC 3.5.4.25
   3 H2O + GTP => PPi + 3 H+ + Formate + 2,5-Diamino-6-(5'-phosphoribosylamino)-4-pyrimidineone  (cytosol)
   Genes: CP001820_1_953

2. 2,5-Diamino-6-hydroxy-4-(5-phosphoribosylamino)-pyrimidine 2-aminohydrolase, EC 3.5.4.26
   H2O + H+ + 2,5-Diamino-6-(5'-phosphoribosylamino)-4-pyrimidineone => NH3 + 5-Amino-6--5-phosphoribosylaminouracil  (cytosol)
   Genes: CP001820_1_955

3. 5-amino-6-(5-phosphoribitylamino)uracil:NADP+ 1'-oxidoreductase, EC 1.1.1.193
   NADP + 5-Amino-6--5-phosphoribitylaminouracil <=> H+ + NADPH + 5-Amino-6--5-phosphoribosylaminouracil  (cytosol)
   Genes: CP001820_1_955

4. 2,5-diamino-6-ribitylamino-4(3H)-pyrimidinone 5'-phosphate deaminase, EC 3.5.4.26
   H2O + H+ + 2,5-diamino-6-ribitylamino-4(3H)-pyrimidinone 5'-phosphate => NH3 + 5-Amino-6--5-phosphoribitylaminouracil  (cytosol)
   Genes: CP001820_1_955

5. pyrimidine phosphatase, EC 3.1.3.104
   H2O + 5-Amino-6--5-phosphoribitylaminouracil => Phosphate + 4--1-D-Ribitylamino-5-aminouracil  (cytosol)

Genes: CP001820_1_953, CP001820_1_955

Subsystem: toxoflavin biosynthesis